GCA_003479805.1 (dienerlab/2026_strain_course): thioredoxin pathway
Organism: an organism or community that the file does not name
3 reactions and 1 gene.

reaction | equation | compartment | EC | gene rule | PMID
NADPH:oxidized-thioredoxin oxidoreductase | H+ + NADPH + trdox -> NADP + trdrd | cytosol | 1.8.1.9 | QUHV01000008_1_31 | -
L-cysteine,glutathione:NADP+ oxidoreductase (disulfide-forming) | NADPH + S-Glutathionyl-L-cysteine -> NADP + L-Cysteine + GSH | cytosol | 1.8.1.9 | QUHV01000008_1_31 | -
methaneselenol:NADP+ oxidoreductase | 2 H+ + 2 NADPH + Methylselenic acid -> 2 H2O + 2 NADP + Methaneselenol | cytosol | 1.8.1.9 | QUHV01000008_1_31 | -